One subsystem of ModelinRefCondition_fpram_c (bgoli/cbmpy-dev), a genome-scale metabolic model of an organism or community that the file does not name: 30 reactions.
The model file names no subsystems; reactions are grouped by the subsystem or pathway that their identifiers have in BiGG, VMH, KEGG or MetaCyc, so a group may be only a fragment of its pathway.

1. stearoyl-CoA desaturase (delta-9 desaturase)
   2 H+ + O2 + Octadecanoyl-ACP (n-C18_0ACP) + 2 Reduced ferredoxin -> 2 H2O + cis-octadec-9-enoyl-[acyl-carrier protein] (n-C18_1) + 2 Oxidized ferredoxin  (cytosol)

2. glycerol-3-phosphate acyltransferase (C18_1)
   cis-octadec-9-enoyl-[acyl-carrier protein] (n-C18_1) + Glycerol 3-phosphate -> acyl carrier protein + 1-octadec-9-enoyl-sn-glycerol 3-phosphate  (cytosol)

3. 1-octadec-enoyl-sn-glycerol 3-phosphate O-acyltransferase (n-C18_1)
   1-octadec-9-enoyl-sn-glycerol 3-phosphate + cis-octadec-9-enoyl-[acyl-carrier protein] (n-C18_1) -> acyl carrier protein + 1,2-dioctadec-9-enoyl-sn-glycerol 3-phosphate  (cytosol)

4. CDP-diacylglycerol synthetase (n-C18_1)
   H+ + 1,2-dioctadec-9-enoyl-sn-glycerol 3-phosphate + CTP -> Diphosphate + CDP-1,2-dioctadec-9-enoylglycerol  (cytosol)

5. Phosphatidylglycerol synthase (n-C18_1)
   CDP-1,2-dioctadec-9-enoylglycerol + Glycerol 3-phosphate -> H+ + CMP + Phosphatidylglycerophosphate (dioctadec-9-enoyl, n-C18_1)  (cytosol)

6. phosphatidylglycerol phosphate phosphatase (n-C18_1)
   H2O + Phosphatidylglycerophosphate (dioctadec-9-enoyl, n-C18_1) -> Phosphate + Phosphatidylglycerol (dioctadec-9-enoyl, n-C18_1)  (cytosol)

7. stearoyl-CoA desaturase (delta-12 desaturase)
   2 H+ + O2 + cis-octadec-9-enoyl-[acyl-carrier protein] (n-C18_1) + 2 Reduced ferredoxin -> 2 H2O + linoleoyl-ACP (n-C18_2ACP) + 2 Oxidized ferredoxin  (cytosol)

8. stearoyl-CoA desaturase (delta-6 desaturase)
   2 H+ + O2 + linoleoyl-ACP (n-C18_2ACP) + 2 Reduced ferredoxin -> 2 H2O + G-linolenoilACP + 2 Oxidized ferredoxin  (cytosol)

9. 1-octadec-enoyl-sn-glycerol 3-phosphate O-acyltransferase (n-C18_3)
   1-octadec-6-9-12trienoyl-sn-glycerol 3-phosphate + G-linolenoilACP -> acyl carrier protein + 1,2-dioctadec-6-9-12-trienoyl-sn-glycerol 3-phosphate  (cytosol)

10. CDP-diacylglycerol synthetase (n-C18_3)
   H+ + 1,2-dioctadec-6-9-12-trienoyl-sn-glycerol 3-phosphate + CTP -> Diphosphate + CDP-1,2-dioctadec-6-9-12-trienoylglycerol  (cytosol)

11. Phosphatidylglycerol synthase (n-C18_3)
   CDP-1,2-dioctadec-6-9-12-trienoylglycerol + Glycerol 3-phosphate -> H+ + CMP + Phosphatidylglycerophosphate (dioctadec-6-9-12-trienoyl, n-C18_3)  (cytosol)

12. phosphatidylglycerol phosphate phosphatase (n-C18_3)
   H2O + Phosphatidylglycerophosphate (dioctadec-6-9-12-trienoyl, n-C18_3) -> Phosphate + Phosphatidylglycerol (dioctadec-6-9-12-trienoyl, n-C18_3)  (cytosol)

13. glycerol-3-phosphate acyltransferase (C18_4)
   G-linolenoilACP + Glycerol 3-phosphate -> acyl carrier protein + 1-octadec-6-9-12trienoyl-sn-glycerol 3-phosphate  (cytosol)

14. 1-octadec-enoyl-sn-glycerol 3-phosphate O-acyltransferase (n-C18_2)
   1-octadec-9-12-dienoyl-sn-glycerol 3-phosphate + linoleoyl-ACP (n-C18_2ACP) -> acyl carrier protein + 1,2-dioctadec-9-12-dienoyl-sn-glycerol 3-phosphate  (cytosol)

15. CDP-diacylglycerol synthetase (n-C18_2)
   H+ + 1,2-dioctadec-9-12-dienoyl-sn-glycerol 3-phosphate + CTP -> Diphosphate + CDP-1,2-dioctadec-9-12-dienoylglycerol  (cytosol)

16. Phosphatidylglycerol synthase (n-C18_2)
   CDP-1,2-dioctadec-9-12-dienoylglycerol + Glycerol 3-phosphate -> H+ + CMP + Phosphatidylglycerophosphate (dioctadec-9-12-dienoyl, n-C18_2)  (cytosol)

17. phosphatidylglycerol phosphate phosphatase (n-C18_2)
   H2O + Phosphatidylglycerophosphate (dioctadec-9-12-dienoyl, n-C18_2) -> Phosphate + Phosphatidylglycerol (dioctadec-9-12-dienoyl, n-C18_2)  (cytosol)

18. stearoyl-CoA desaturase (delta-15 desaturase)
   2 H+ + O2 + linoleoyl-ACP (n-C18_2ACP) + 2 Reduced ferredoxin -> 2 H2O + 2 Oxidized ferredoxin + A-lineloyl-ACP (n-C18_3ACP)  (cytosol)

19. glycerol-3-phosphate acyltransferase (C18_3)
   A-lineloyl-ACP (n-C18_3ACP) + Glycerol 3-phosphate -> acyl carrier protein + 1-octadec-9-12-15-trienoyl-sn-glycerol 3-phosphate  (cytosol)

20. 1-octadec-enoyl-sn-glycerol 3-phosphate O-acyltransferase (n-C18_3)
   A-lineloyl-ACP (n-C18_3ACP) + 1-octadec-9-12-15-trienoyl-sn-glycerol 3-phosphate -> acyl carrier protein + 1,2-dioctadec-9-12-15-trienoyl-sn-glycerol 3-phosphate  (cytosol)

21. CDP-diacylglycerol synthetase (n-C18_3)
   H+ + 1,2-dioctadec-9-12-15-trienoyl-sn-glycerol 3-phosphate + CTP -> Diphosphate + CDP-1,2-dioctadec-9-12-15-trienoylglycerol  (cytosol)

22. Phosphatidylglycerol synthase (n-C18_3)
   CDP-1,2-dioctadec-9-12-15-trienoylglycerol + Glycerol 3-phosphate -> H+ + CMP + Phosphatidylglycerophosphate (dioctadec-9-12-15-trienoyl, n-C18_3)  (cytosol)

23. phosphatidylglycerol phosphate phosphatase (n-C18_3)
   H2O + Phosphatidylglycerophosphate (dioctadec-9-12-15-trienoyl, n-C18_3) -> Phosphate + Phosphatidylglycerol (dioctadec-9-12-15-trienoyl, n-C18_3)  (cytosol)

24. stearoyl-CoA desaturase (delta-6 desaturase)
   2 H+ + O2 + 2 Reduced ferredoxin + A-lineloyl-ACP (n-C18_3ACP) -> 2 H2O + OctadecatetraenoilACP + 2 Oxidized ferredoxin  (cytosol)

25. glycerol-3-phosphate acyltransferase (C18_3)
   OctadecatetraenoilACP + Glycerol 3-phosphate -> acyl carrier protein + 1-octadec-6-9-12-15-tetraenoyl-sn-glycerol 3-phosphate  (cytosol)

26. 1-octadec-enoyl-sn-glycerol 3-phosphate O-acyltransferase (n-C18_4)
   1-octadec-6-9-12-15-tetraenoyl-sn-glycerol 3-phosphate + OctadecatetraenoilACP -> acyl carrier protein + 1,2-dioctadec-6-9-12-15-tetraenoyl-sn-glycerol 3-phosphate  (cytosol)

27. CDP-diacylglycerol synthetase (n-C18_4)
   H+ + 1,2-dioctadec-6-9-12-15-tetraenoyl-sn-glycerol 3-phosphate + CTP -> Diphosphate + CDP-1,2-dioctadec-6-9-12-15-tetraenoylglycerol  (cytosol)

28. Phosphatidylglycerol synthase (n-C18_4)
   CDP-1,2-dioctadec-6-9-12-15-tetraenoylglycerol + Glycerol 3-phosphate -> H+ + CMP + Phosphatidylglycerophosphate (dioctadec-6-9-12-15-tetraenoyl, n-C18_4)  (cytosol)

29. phosphatidylglycerol phosphate phosphatase (n-C18_4)
   H2O + Phosphatidylglycerophosphate (dioctadec-6-9-12-15-tetraenoyl, n-C18_4) -> Phosphate + Phosphatidylglycerol (dioctadec-6-9-12-15-tetraenoyl, n-C18_4)  (cytosol)

30. glycerol-3-phosphate acyltransferase (C18_2)
   linoleoyl-ACP (n-C18_2ACP) + Glycerol 3-phosphate -> acyl carrier protein + 1-octadec-9-12-dienoyl-sn-glycerol 3-phosphate  (cytosol)

Subsystem: Fatty acid biosynthesis